A KEGG organism pathway
Organism: Sphingobium sp. AntQ-1 (Prokaryotes > Bacteria > Alphaproteobacteria > Sphingobium)
The steps and any description are KEGG's general ones. This genome's genes are matched to them by orthology.
Only part of this genome's gene assignments is listed here.

[Reactions]
* di-trans,poly-cis-Undecaprenyl diphosphate => di-trans,poly-cis-Undecaprenyl phosphate. di-trans,poly-cis-Undecaprenyl diphosphate + H2O <=> di-trans,poly-cis-Undecaprenyl phosphate + Orthophosphate (R05627, EC 3.6.1.27). Catalysed by undecaprenyl-diphosphatase: uppP (sphantq_01625).
* UDP-N-acetyl-alpha-D-glucosamine => UDP-2-acetamido-4-dehydro-2,6-dideoxyglucose. UDP-N-acetyl-alpha-D-glucosamine <=> UDP-2-acetamido-4-dehydro-2,6-dideoxyglucose + H2O (R10266, EC 4.2.1.135). Catalysed by UDP-N-acetylglucosamine 4,6-dehydratase: pglF (sphantq_04713).

Name of this pathway: Teichoic acid biosynthesis - Sphingobium sp. AntQ-1
KEGG pathway spag00552
Class: Metabolism > Glycan biosynthesis and metabolism
